3-hydroxypropanoate cycle in an organism or community that the file does not name
Subsystem of Model Exported from COBRA Toolbox (sybirg/S12_gem), a genome-scale metabolic model of an organism or community that the file does not name. It holds 5 reactions and 7 genes.

reaction | equation | compartment | EC | gene rule | PMID
carbonic anhydrase;carbonate dehydratase;beta-carbonic anhydrase | hydrogencarbonate + H+ <-> CO2 + H2O | unknownCompartment1 | - | RPPX_RS08875 | 2433278
malonic semialdehyde reductase;malonate semialdehyde reductase;3-hydroxypropionate:NADP+ oxidoreductase | 3-oxopropanoate + NADPH + H+ -> 3-hydroxypropanoate + NADP+ | unknownCompartment1 | - | RPPX_RS06785 or RPPX_RS07775 | -
succinyl CoA:L-malate CoA transferase | (S)-malate + succinyl-CoA <-> (S)-malyl-CoA + succinate | unknownCompartment1 | - | RPPX_RS15085 | -
acetyl-CoA carboxyltransferase;acetyl-CoA carboxylase;acetyl-CoA carboxytransferase;acetyl/propionyl-coa carboxylase alpha chain;Biotin carboxylase;acetyl CoA carboxytransferase | acetyl-CoA + a [BCCP dimer]-N6-carboxybiotinyl-L-lysine -> malonyl-CoA + a [BCCP dimer]-N6-biotinyl-L-lysine | unknownCompartment1 | - | RPPX_RS15475 or RPPX_RS17220 | -
biotin carboxylase;Biotin carboxylase | ATP + hydrogencarbonate + a [BCCP dimer]-N6-biotinyl-L-lysine -> ADP + H+ + phosphate + a [BCCP dimer]-N6-carboxybiotinyl-L-lysine | unknownCompartment1 | - | RPPX_RS06415 | -